One subsystem of BU (cumbof/muODE), a genome-scale metabolic model of an organism or community that the file does not name: 14 reactions and 9 genes.

- H+ + NADH + Menaquinone 7 → NAD + mql7 in the cytosol. quinone reductase (EC 7.1.1.2), encoded by CP102263_1_1062.
- H+ + NADH + Q → NAD + QH2 in the cytosol. NADH:ubiquinone oxidoreductase (EC 7.1.1.2), encoded by (CP102263_1_1553 and CP102263_1_1557 and CP102263_1_1558 and CP102263_1_2476 and CP102263_1_2477 and CP102263_1_2479 and CP102263_1_2480 and CP102263_1_2481) or CP102263_1_1062.
- 5 H+ [cytosol] + NADH [cytosol] + Ubiquinone-8 [cytosol] ⇌ NAD [cytosol] + 4 H+ [extracellular space] + Ubiquinol-8 [cytosol]. NADH dehydrogenase (ubiquinone-8 & 3 protons) (periplasm) (EC 7.1.1.2), encoded by CP102263_1_1062.
- H+ + NADH + Ubiquinone-8 → NAD + Ubiquinol-8 in the cytosol. dihydronicotinamide adenine dinucleotide-coenzyme Q reductase (EC 7.1.1.2), encoded by CP102263_1_1062.
- H+ + NADH + Ubiquinone-6 → NAD + Ubiquinol-6 in the cytosol. Complex I dehydrogenase (EC 7.1.1.2), encoded by CP102263_1_1062.
- 5 H+ [cytosol] + NADH [cytosol] + Menaquinone 7 [cytosol] → NAD [cytosol] + 4 H+ [extracellular space] + mql7 [cytosol]. NADH dehydrogenase (menaquinone-7 & 4 protons) (EC 7.1.1.2), encoded by CP102263_1_1062.
- H+ + NADH + methylmenaquinone 7 → NAD + methymenaquinol 7 in the cytosol. NADH dehydrogenase (methylmenaquinone7 & no proton) (EC 7.1.1.2), encoded by CP102263_1_1062.
- 5 H+ [cytosol] + NADH [cytosol] + methylmenaquinone 7 [cytosol] ⇌ NAD [cytosol] + 4 H+ [extracellular space] + methymenaquinol 7 [cytosol]. NADH dehydrogenase (methylmenaquinone-7 & 4 protons) (EC 7.1.1.2), encoded by CP102263_1_1062.
- H+ + NADH + Menaquinone 8 → NAD + Menaquinol 8 in the cytosol. NADH dehydrogenase (menaquinone-8 & 0 protons) (EC 7.1.1.2), encoded by CP102263_1_1062.
- NAD [cytosol] + 3 H+ [extracellular space] + Menaquinol 8 [cytosol] → 4 H+ [cytosol] + NADH [cytosol] + Menaquinone 8 [cytosol]. NADH dehydrogenase (menaquinone-8 & 3 protons) (periplasm) (EC 7.1.1.2), encoded by CP102263_1_1062.
- 3 H+ [cytosol] + NADH [cytosol] + Menaquinone 8 [cytosol] → NAD [cytosol] + 2 H+ [extracellular space] + Menaquinol 8 [cytosol]. NADH dehydrogenase (menaquinone-8 & 2 protons) (EC 7.1.1.2), encoded by CP102263_1_1062.
- NAD [cytosol] + 3 H+ [extracellular space] + 2-Demethylmenaquinol 8 [cytosol] → 4 H+ [cytosol] + NADH [cytosol] + 2-Demethylmenaquinone 8 [cytosol]. NADH dehydrogenase (demethylmenaquinone-8 & 3 protons) (periplasm) (EC 7.1.1.2), encoded by CP102263_1_1062.
- H+ + NADH + 2-Demethylmenaquinone 8 → NAD + 2-Demethylmenaquinol 8 in the cytosol. quinone reductase (EC 7.1.1.2), encoded by CP102263_1_1062.
- 3.8 H+ [cytosol] + NADH [cytosol] + 2-Demethylmenaquinone 8 [cytosol] → NAD [cytosol] + 2.8 H+ [extracellular space] + 2-Demethylmenaquinol 8 [cytosol]. NADH dehydrogenase (demethylmenaquinone-8 & 2.8 protons) (EC 7.1.1.2), encoded by CP102263_1_1062.

Subsystem: Fe(II) oxidation